# beta-Lactam resistance - Polaribacter sp. MED152
KEGG pathway pom01501
Organism: Polaribacter sp. MED152 (Prokaryotes > Bacteria > Bacteroidota > Polaribacter)
Derived from the reference map by orthology, which does not show that the pathway is active here.
Class: Human Diseases > Drug resistance: antimicrobial

## Interactions and regulation (reference wiring, genes placed by orthology)
- nagA indirectly inhibits MED152_06370 [blaI]/MED152_12089 [blaI].
- MED152_06370 [blaI]/MED152_12089 [blaI] represses expression of MED152_04400 [penP].
- MED152_04400 [penP] inhibits beta-Lactam antibiotics.
- beta-Lactam antibiotics inhibits MED152_10430 [mrcA], MED152_11174 [mrdA], pbpB and MED152_06740 [tolC]/MED152_10535 [tolC].
- beta-Lactam antibiotics activates MED152_06375 [blaR1]/MED152_12094 [blaR1].
- MED152_06375 [blaR1]/MED152_12094 [blaR1] inhibits MED152_06370 [blaI]/MED152_12089 [blaI].

## Genes
- nagA (MED152_05050): beta-N-acetylglucosaminidase [K01207; EC 3.2.1.52]
- MED152_06375: BlaR1 peptidase M56 [K02172]
- MED152_12094: BlaR1 peptidase M56 [K02172]
- MED152_06370: penicillinase repressor [K02171]
- MED152_12089: penicillinase repressor [K02171]
- MED152_04400: hypothetical protein [K17836; EC 3.5.2.6]
- MED152_06740: outer membrane efflux protein [K12340]
- MED152_10535: outer membrane efflux protein [K12340]
- MED152_10430: penicillin-binding protein 1A [K05366; EC 2.4.99.28, 3.4.16.4]
- MED152_11174: penicillin-binding protein 2 [K05515; EC 3.4.16.4]
- pbpB (MED152_06470): penicillin-binding protein [K03587; EC 3.4.16.4]

## Modules complete in this genome
- beta-Lactam resistance, Bla system (M00627)
